Ochrobactrum_A_rhizosphaerae_MAG_02_testmultiplegenomes (TheMEMOLab/SalmonMicrobialGenomeAtlas_SMGA): Methane metabolism
Organism: an organism or community that the file does not name
3 reactions and 2 genes.

reaction | equation | compartment | EC | gene rule | PMID
aldehyde dehydrogenase (formaldehyde, NAD) | formaldehyde + H2O + NAD+ -> Formate + 2 H+ + NADH | cytosol | 1.2.1.46 | Ochrobactrum_A_rhizosphaerae_MAG_02__testmultiplegenomes.RAST.CDS.1740 | -
formaldehyde dehydrogenase | hydroxymethylglutathione + NAD+ <-> S-formylglutathionate(1-) + H+ + NADH | cytosol | 1.1.1, 1.1.1.284 | Ochrobactrum_A_rhizosphaerae_MAG_02__testmultiplegenomes.RAST.CDS.3137 | -
S-(hydroxymethyl)glutathione:NADP+ oxidoreductase | S-(hydroxymethyl)glutathione(1-) + NADP+ <-> S-formylglutathionate(1-) + H+ + NADPH | cytosol | - | Ochrobactrum_A_rhizosphaerae_MAG_02__testmultiplegenomes.RAST.CDS.3137 | -